AGORA2 Bacillus cereus Rock3 42: Galactose metabolism
Organism: Bacillus cereus Rock3 42
7 reactions and 17 genes.

1. 2-dehydro-3-deoxy-6-phosphogalactonate aldolase, EC 4.1.2.21
   2-Dehydro-3-deoxy-D-galactonate 6-phosphate ⇌ Glyceraldehyde 3-phosphate + Pyruvate  (cytosol)
   Genes: WP_000358063.1 or BCERE0021_RS00115 or WP_000532258.1

2. Galactose-1-Phosphate Uridylyltransferase, EC 2.7.7.10, 2.7.7.64
   D-galactopyranose 1-phosphate + H+ + UTP ⇌ Diphosphate + UDP-D-galactose(2-)  (cytosol)
   Genes: BCERE0021_RS01115

3. UDPglucose 4-Epimerase, EC 5.1.3.2
   UDPglucose ⇌ UDP-D-galactose(2-)  (cytosol)
   Genes: BCERE0021_RS26650 or WP_033668777.1 or BCERE0021_RS15810 or BCERE0021_RS25700 or WP_000996160.1 or BCERE0021_RS05405 or WP_000723126.1

4. UTP-Glucose-1-Phosphate Uridylyltransferase, EC 2.7.7.9
   D-Glucose 1-phosphate + H+ + UTP ⇌ Diphosphate + UDPglucose  (cytosol)
   Genes: WP_000832654.1 or WP_033669314.1 or BCERE0021_RS24065 or BCERE0021_RS25775

5. 3-Ketolactose galactohydrolase
   3-Ketolactose + H2O ⇌ 3-Keto-beta-D-galactose + beta D-glucose  (cytosol)
   Genes: BCERE0021_RS26920

6. b-galactosidase, EC 3.2.1.23
   H2O + Lactose → D-Galactose + D-glucose  (cytosol)
   Genes: BCERE0021_RS26920 or BCERE0021_RS26920

7. 1,4-Lactone hydroxyacylhydrolase
   1,4-Lactone + H2O ⇌ 4-Hydroxyacid + H+  (cytosol)
   Genes: WP_001254063.1

Genes: WP_000358063.1, BCERE0021_RS00115, WP_000532258.1, BCERE0021_RS01115, WP_000832654.1, WP_033669314.1, BCERE0021_RS24065, BCERE0021_RS25775, BCERE0021_RS26920, WP_001254063.1, BCERE0021_RS26650, WP_033668777.1, BCERE0021_RS15810, BCERE0021_RS25700, WP_000996160.1, BCERE0021_RS05405, WP_000723126.1